Model Exported from COBRA Toolbox (hongzhonglu/yeast_GEM_multi_omics_analysis): Phosphatidylinositol signaling system
Organism: Saccharomyces cerevisiae S288C
4 reactions and 1 gene.

1. 4PP-IP5 pyrophosphorylation to 4,5-PP2-IP4
   4-diphospho-1D-myo-inositol pentakisphosphate + ATP + H+ -> 4,5-bis(diphospho)-1D-myo-inositol tetrakisphosphate + ADP  (cytoplasm)
   Genes: KCS1 [YDR017C]
   Note: model.S(601,57) curated (PR #222) | model.S(610,57) curated (PR #222)

2. 5-diphosphoinositol-1,2,3,4,6-pentakisphosphate synthase
   ATP + myo-inositol hexakisphosphate -> 5-diphospho-1D-myo-inositol pentakisphosphate + ADP  (cytoplasm)
   Genes: KCS1 [YDR017C]
   Note: model.S(601,66) curated (PR #222)

3. 6PP-IP5 pyrophosphorylation to 5,6-PP2-IP4
   6-diphospho-1D-myo-inositol pentakisphosphate + ATP + H+ -> 5,6-bis(diphospho)-1D-myo-inositol tetrakisphosphate + ADP  (cytoplasm)
   Genes: KCS1 [YDR017C]
   Note: alternative MetaNetX ID MNXR112453 (PR #220) | alternative KEGG ID R08964 (PR #220) | model.S(601,76) curated (PR #222) | model.S(610,76) curated (PR #222)

4. diphosphoinositol-1,3,4,6-tetrakisphosphate synthase
   ATP + 2 H+ + myo-inositol 1,3,4,5,6-pentakisphosphate + 2 phosphate -> 5,6-bis(diphospho)-1D-myo-inositol tetrakisphosphate + ADP + 2 H2O  (cytoplasm)
   Genes: KCS1 [YDR017C]
   Note: model.S(601,315) curated (PR #222)